Thiamine metabolism in Mycoplasma fermentans (strain M64)
Subsystem of Path2Models BMID000000141979, a genome-scale metabolic model of Mycoplasma fermentans (strain M64). It holds 2 reactions and 2 genes.
The model assigns no subsystems; reactions are grouped by the KEGG pathway of their KEGG reaction, so a group may be only a fragment of its pathway. Arrows are two-way because the pipeline did not curate directions.

- L-cysteine zwitterion + [Enzyme]-cysteine <-> L-alanine zwitterion + [Enzyme]-S-sulfanylcysteine in the intracellular. L-cysteine:[ThiI] sulfurtransferase (EC 2.8.1.7), encoded by MfeM64YM_0173. KEGG R07460.
- [Enzyme]-S-sulfanylcysteine + C15813 <-> C15814 in the intracellular. R07461, encoded by MfeM64YM_0744. KEGG R07461.

Genes: MfeM64YM_0744, MfeM64YM_0173